Arginine and proline metabolism in Metapseudomonas resinovorans NBRC 106553
Subsystem of KBase model GCF_000412695.1, a genome-scale metabolic model of Metapseudomonas resinovorans NBRC 106553. It holds 29 reactions and 53 genes.
The model file names no subsystems; reactions are grouped by the subsystem or pathway that their identifiers have in BiGG, VMH, KEGG or MetaCyc, so a group may be only a fragment of its pathway.

- H2O + L-Arginine => NH3 + Citrulline in the cytosol. L-Arginine iminohydrolase (EC 3.5.3.6), encoded by PCA10_RS26885 and PCA10_RS27795.
- 2-Oxoglutarate + N-Acetylornithine <=> L-Glutamate + 2-Acetamido-5-oxopentanoate in the cytosol. N2-Acetyl-L-ornithine:2-oxoglutarate aminotransferase (EC 2.6.1.11), encoded by PCA10_RS02400.
- 2-Oxoglutarate + N2-Succinyl-L-ornithine <=> L-Glutamate + N-Succinyl-L-glutamate 5-semialdehyde in the cytosol. N2-succinyl-L-ornithine:2-oxoglutarate 5-aminotransferase (EC 2.6.1.13, 2.6.1.81), encoded by PCA10_RS21085.
- ATP + L-Glutamate <=> ADP + L-Glutamyl 5-phosphate in the cytosol. ATP:L-glutamate 5-phosphotransferase (EC 2.7.2.11), encoded by PCA10_RS04570.
- NADPH + H+ + L-Glutamyl 5-phosphate => NADP + Phosphate + L-Glutamate5-semialdehyde in the cytosol. L-glutamate-5-semialdehyde:NADP+ 5-oxidoreductase (phosphorylating) (EC 1.2.1.41), encoded by PCA10_RS03920.
- L-Glutamate5-semialdehyde => H2O + H+ + 1-Pyrroline-5-carboxylate in the cytosol. L-glutamate 5-semialdehyde dehydratase (spontaneous), no gene assigned.
- FAD + L-Proline <=> FADH2 + 1-Pyrroline-5-carboxylate in the cytosol. Proline dehydrogenase (EC 1.5.99.8), encoded by PCA10_RS09665.
- NADP + L-Proline <=> NADPH + 2 H+ + 1-Pyrroline-5-carboxylate in the cytosol. L-Proline:NADP+ 5-oxidoreductase (EC 1.5.1.2), encoded by PCA10_RS01430.
- NAD + L-Proline <=> NADH + 2 H+ + 1-Pyrroline-5-carboxylate in the cytosol. L-Proline:NAD+ 5-oxidoreductase (EC 1.5.1.2), encoded by PCA10_RS01430.
- H2O + NAD + L-Glutamate5-semialdehyde => NADH + L-Glutamate + 2 H+ in the cytosol. L-Glutamate 5-semialdehyde:NAD+ oxidoreductase (EC 1.2.1.88, 1.5.1.12), encoded by PCA10_RS09665.
- Acetyl-CoA + L-Glutamate => CoA + H+ + N-Acetyl-L-glutamate in the cytosol. Acetyl-CoA:L-glutamate N-acetyltransferase (EC 2.3.1.1), encoded by PCA10_RS27050 and PCA10_RS05395.
- L-Glutamate + N-Acetylornithine <=> Ornithine + N-Acetyl-L-glutamate in the cytosol. N2-Acetyl-L-ornithine:L-glutamate N-acetyltransferase (EC 2.3.1.35), encoded by PCA10_RS05395.
- Ornithine => NH3 + L-Proline in the cytosol. L-ornithine ammonia-lyase (cyclizing; L-proline-forming) (EC 4.3.1.12), encoded by PCA10_RS05460 and PCA10_RS25650.
- H2O + N-Acetylornithine <=> Acetate + Ornithine in the cytosol. N2-Acetyl-L-ornithine amidohydrolase (EC 3.5.1.14, 3.5.1.16), encoded by PCA10_RS27055 and PCA10_RS09750.
- Ornithine + Carbamoylphosphate => Phosphate + H+ + Citrulline in the cytosol. Carbamoyl-phosphate:L-ornithine carbamoyltransferase (EC 2.1.3.3), encoded by PCA10_RS21505 and PCA10_RS26890.
- ATP + N-Acetyl-L-glutamate <=> ADP + n-acetylglutamyl-phosphate in the cytosol. ATP:N-acetyl-L-glutamate 5-phosphotransferase (EC 2.7.2.8), encoded by PCA10_RS27555.
- NADPH + H+ + n-acetylglutamyl-phosphate => NADP + Phosphate + 2-Acetamido-5-oxopentanoate in the cytosol. N-acetyl-L-glutamate-5-semialdehyde:NADP+ 5-oxidoreductase (phosphrylating) (EC 1.2.1.38), encoded by PCA10_RS02820.
- H2O + N-Succinyl-L-glutamate <=> L-Glutamate + Succinate in the cytosol. N-succinyl-L-glutamate amidohydrolase (EC 3.5.1.96), encoded by PCA10_RS21055.
- H2O + NAD + N-Succinyl-L-glutamate 5-semialdehyde => NADH + 2 H+ + N-Succinyl-L-glutamate in the cytosol. N-succinyl-L-glutamate 5-semialdehyde:NAD+ oxidoreductase (EC 1.2.1.-, 1.2.1.71), encoded by PCA10_RS21070.
- H2O + 4-Guanidinobutanamide => NH3 + 4-Guanidinobutanoate in the cytosol. 4-Guanidinobutanamide amidohydrolase (EC 3.5.1.4), encoded by PCA10_RS02410 and PCA10_RS05720 and PCA10_RS08040.
- L-Arginine + H+ => CO2 + Agmatine in the cytosol. L-arginine carboxy-lyase (agmatine-forming) (EC 4.1.1.19), encoded by PCA10_RS25355.
- H2O + Agmatine => Urea + Putrescine in the cytosol. Agmatine amidinohydrolase (EC 3.5.3.11), encoded by PCA10_RS02490.
- H2O + Agmatine => NH3 + N-Carbamoylputrescine in the cytosol. Agmatine iminohydrolase (EC 3.5.3.12), encoded by PCA10_RS01115.
- L-Arginine + Succinyl-CoA => CoA + H+ + N2-Succinyl-L-arginine in the cytosol. succinyl-CoA:L-arginine N2-succinyltransferase (EC 2.3.1.109), encoded by PCA10_RS21075.
- 2 H2O + 2 H+ + N2-Succinyl-L-arginine => CO2 + 2 NH3 + N2-Succinyl-L-ornithine in the cytosol. N2-succinyl-L-arginine iminohydrolase (decarboxylating) (EC 2.6.1.69, 3.5.3.23), encoded by PCA10_RS21065.
- FAD + trans-4-Hydroxy-L-proline <=> FADH2 + 3-Hydroxy-L-1-pyrroline-5-carboxylate in the cytosol. trans-4-Hydroxy-L-proline:(acceptor) oxidoreductase (EC 1.5.-.-), encoded by PCA10_RS09665.
- H2O + NADP + 4-Aminobutanal => NADPH + 2 H+ + GABA in the cytosol. 4-Aminobutyraldehyde:NAD+ oxidoreductase (EC 1.2.1.3), encoded by PCA10_RS13950 and PCA10_RS03815 and PCA10_RS27505 and PCA10_RS21560 and PCA10_RS04215 and PCA10_RS16105 and PCA10_RS12860 and PCA10_RS07035 and PCA10_RS13155 and PCA10_RS15755 and PCA10_RS13480 and PCA10_RS19285 and PCA10_RS23485 and PCA10_RS07740 and PCA10_RS01295 and PCA10_RS24690 and PCA10_RS15505 and PCA10_RS17995.
- H2O + NAD + 4-Aminobutanal => NADH + 2 H+ + GABA in the cytosol. 4-aminobutanal:NAD+ 1-oxidoreductase (EC 1.2.1.-, 1.2.1.19, 1.2.1.3), encoded by (PCA10_RS13950 and PCA10_RS03815 and PCA10_RS27505 and PCA10_RS21560 and PCA10_RS04215 and PCA10_RS16105 and PCA10_RS12860 and PCA10_RS13155 and PCA10_RS01295 and PCA10_RS13480 and PCA10_RS23485 and PCA10_RS07035 and PCA10_RS15755 and PCA10_RS07740 and PCA10_RS19285 and PCA10_RS24690 and PCA10_RS15505 and PCA10_RS17995) or (PCA10_RS09675 and PCA10_RS11135 and PCA10_RS22850 and PCA10_RS22825).
- H2O + 3 H+ + Allophanate => 2 CO2 + 2 NH3 in the cytosol. Urea-1-carboxylate amidohydrolase (EC 3.5.1.54), encoded by PCA10_RS25460 or (PCA10_RS04895 and PCA10_RS04900).